Gut microbiome atlas model msp_0648: Citrate cycle (TCA cycle)
Organism: Holdemanella biformis (metagenomic species pangenome msp_0648)
9 reactions.
The model file names no subsystems; reactions are grouped by the subsystem or pathway that their identifiers have in BiGG, VMH, KEGG or MetaCyc, so a group may be only a fragment of its pathway.

1. Pyruvate:carbon-dioxide ligase (ADP-forming) (rxn00250), EC 6.4.1.1
   ATP + Pyruvate + H2CO3 ⇌ ADP + Phosphate + Oxaloacetate + H+  (cytosol)

2. Citrate oxaloacetate-lyase ((pro-3S)-CH2COO- -> acetyl-CoA) (rxn00256), EC 2.3.3.1, 2.3.3.3, 4.1.3.7
   H2O + Acetyl-CoA + Oxaloacetate → CoA + H+ + Citrate  (cytosol)

3. citrate hydro-lyase (rxn00974), EC 4.2.1.3, 4.2.1.4
   Citrate ⇌ H2O + cis-Aconitate  (cytosol)

4. isocitrate hydro-lyase (rxn01388), EC 4.2.1.3
   Isocitrate ⇌ H2O + cis-Aconitate  (cytosol)

5. Isocitrate:NAD+ oxidoreductase (decarboxylating) (rxn00505), EC 1.1.1.41, 1.1.1.286
   NAD + Isocitrate → NADH + CO2 + 2-Oxoglutarate  (cytosol)

6. 2-oxoglutarate:ferredoxin oxidoreductase (decarboxylating) (rxn14048), EC 1.2.7.3
   CoA + 2-Oxoglutarate + 2 Oxidizedferredoxin → CO2 + 2 H+ + Succinyl-CoA + 2 Reducedferredoxin  (cytosol)

7. succinyl-CoA:enzyme N6-(dihydrolipoyl)lysine S-succinyltransferase (rxn01872), EC 2.3.1.61
   Succinyl-CoA + Dihydrolipoamide ⇌ CoA + S-Succinyldihydrolipoamide  (cytosol)

8. (S)-Malate hydro-lyase (rxn00799), EC 4.2.1.2
   L-Malate ⇌ H2O + Fumarate  (cytosol)

9. Succinate:ubiquinone oxidoreductase (rxn06109), EC 1.3.5.1
   Succinate + Q ⇌ Fumarate + QH2  (cytosol)